One subsystem of Path2Models BMID000000141548, a genome-scale metabolic model of Mycobacterium smegmatis (strain ATCC 700084 / mc(2)155): 18 reactions and 41 genes.
The model assigns no subsystems; reactions are grouped by the KEGG pathway of their KEGG reaction, so a group may be only a fragment of its pathway. Arrows are two-way because the pipeline did not curate directions.

1. Succinate-semialdehyde:NADP+ oxidoreductase, EC 1.2.1.16, 1.2.1.79
   2 H(+) + succinate(2-) + NADPH ⇌ 4-oxobutanoate + H2O + NADP(+)  (intracellular)
   Genes: MSMEG_0582 or MSMEG_2488 or MSMEG_5538 or MSMEG_5912 or MSMEG_6452 or MSMEG_6702

2. Succinate-semialdehyde:NAD+ oxidoreductase, EC 1.2.1.16, 1.2.1.24
   2 H(+) + NADH(2-) + succinate(2-) ⇌ 4-oxobutanoate + H2O + NAD(+)  (intracellular)
   Genes: MSMEG_0582 or MSMEG_2488 or MSMEG_5538 or MSMEG_5912 or MSMEG_6452 or MSMEG_6702

3. 3,4-dihydroxyphenylethyleneglycol:NAD+ oxidoreductase, EC 1.1.1.1
   3,4-dihydroxyphenylethyleneglycol + NAD(+) ⇌ H(+) + NADH(2-) + 3,4-dihydroxymandelaldehyde  (intracellular)
   Genes: MSMEG_0127 or MSMEG_0217 or MSMEG_0590 or MSMEG_0671 or MSMEG_1138 or MSMEG_1977 or MSMEG_2048 or MSMEG_3388 or MSMEG_3464 or MSMEG_3615 or MSMEG_3915 or MSMEG_4167 or MSMEG_5866 or MSMEG_6242 or MSMEG_6616 or MSMEG_6833 or MSMEG_6834

4. 4-[(1R)-2-Amino-1-hydroxyethyl]-1,2-benzenediol:oxygen oxidoreductase(deaminating)(flavin-containing), EC 1.4.3.4
   H(+) + H2O + dioxygen + noradrenaline ⇌ H(+) + NH4(+) + 3,4-dihydroxymandelaldehyde + hydrogen peroxide  (intracellular)
   Genes: MSMEG_2035

5. 4-[(1R)-1-Hydroxy-2-(methylamino)ethyl]-1,2-benzenediol:oxygen oxidoreductase(deaminating)(flavin-containing), EC 1.4.3.4
   H2O + R-adrenaline + dioxygen ⇌ 3,4-dihydroxymandelaldehyde + hydrogen peroxide + methylammonium  (intracellular)
   Genes: MSMEG_2035

6. L-Metanephrine:oxygen oxidoreductase (deaminating) (flavin-containing), EC 1.4.3.4
   H(+) + H2O + dioxygen + Metanephrine ⇌ H(+) + 3-methoxy-4-hydroxyphenylglycolaldehyde + hydrogen peroxide + methylammonium  (intracellular)
   Genes: MSMEG_2035

7. L-Normetanephrine:oxygen oxidoreductase (deaminating) (copper-containing), EC 1.4.3.4
   H2O + dioxygen + L-Normetanephrine ⇌ NH4(+) + 3-methoxy-4-hydroxyphenylglycolaldehyde + hydrogen peroxide  (intracellular)
   Genes: MSMEG_2035

8. 4-(2-Aminoethyl)-1,2-benzenediol:oxygen oxidoreductase(deaminating)(flavin-containing), EC 1.4.3.21, 1.4.3.4, 1.4.3.6, 1.4.9.2
   H2O + dopamine + dioxygen ⇌ 3,4-dihydroxyphenylacetaldehyde + NH4(+) + hydrogen peroxide  (intracellular)
   Genes: MSMEG_2035 or MSMEG_2526 or MSMEG_3847

9. 3-Methoxytyramine:oxygen oxidoreductase (deaminating) (copper-containing), EC 1.4.3.4
   H2O + 3-methoxytyramine + dioxygen ⇌ NH4(+) + hydrogen peroxide + (4-hydroxy-3-methoxyphenyl)acetaldehyde  (intracellular)
   Genes: MSMEG_2035

10. Tyramine:oxygen oxidoreductase(deaminating)(flavin-containing), EC 1.4.3.21, 1.4.3.22, 1.4.3.4, 1.4.3.6, 1.4.9.2
   H2O + dioxygen + tyramine ⇌ NH4(+) + hydrogen peroxide + (4-hydroxyphenyl)acetaldehyde  (intracellular)
   Genes: MSMEG_2035 or MSMEG_2526 or MSMEG_3847

11. 4-Hydroxyphenylethanol:NAD+ oxidoreductase, EC 1.1.1.1, 1.1.1.90
   H(+) + NADH(2-) + (4-hydroxyphenyl)acetaldehyde ⇌ 2-(4-hydroxyphenyl)ethanol + NAD(+)  (intracellular)
   Genes: MSMEG_2034 or MSMEG_4039

12. L-Tyrosine:oxygen oxidoreductase (deaminating), EC 1.4.3.2
   H(+) + H2O + dioxygen + L-tyrosine zwitterion ⇌ H(+) + NH4(+) + 3-(4-hydroxyphenyl)pyruvate + hydrogen peroxide  (intracellular)
   Genes: MSMEG_1491 or MSMEG_3206 or MSMEG_6351

13. L-tyrosine:2-oxoglutarate aminotransferase, EC 2.6.1.1, 2.6.1.5, 2.6.1.57, 2.6.1.9
   2-oxoglutarate + L-tyrosine zwitterion ⇌ 3-(4-hydroxyphenyl)pyruvate + L-glutamate  (intracellular)
   Genes: MSMEG_1491 or MSMEG_3206 or MSMEG_6351

14. L-tyrosine:pyruvate aminotransferase, EC 2.6.1.58
   pyruvate + L-tyrosine zwitterion ⇌ 3-(4-hydroxyphenyl)pyruvate + L-alanine zwitterion  (intracellular)
   Genes: MSMEG_1491 or MSMEG_3206 or MSMEG_6351

15. 4-hydroxy-2-oxo-heptandioate succinate semialdehyde-lyase (pyruvate-forming), EC 4.1.2.-, 4.1.2.n4
   4-oxobutanoate + pyruvate ⇌ 4-hydroxy-2-ketopimelate  (intracellular)
   Genes: MSMEG_3346

16. Homogentisate:oxygen 1,2-oxidoreductase (decyclizing), EC 1.13.11.5
   H(+) + 4-maleylacetoacetate ⇌ homogentisate + dioxygen  (intracellular)
   Genes: MSMEG_2075

17. R04777, EC 2.3.1.-
   H(+) + CoA + p-Hydroxyphenylacetylglycine ⇌ glycine + 4-Hydroxyphenylacetyl-CoA  (intracellular)
   Genes: MSMEG_1924 or MSMEG_6399 or MSMEG_6583

18. R03943, EC 2.1.1.-
   H(+) + S-adenosyl-L-homocysteine + Hordenine ⇌ S-adenosyl-L-methionine + N-methyltyraminium  (intracellular)
   Genes: MSMEG_0224 or MSMEG_2773 or MSMEG_4708 or MSMEG_5687 or MSMEG_6473

Genes: MSMEG_0582, MSMEG_2488, MSMEG_5538, MSMEG_5912, MSMEG_6452, MSMEG_6702, MSMEG_2035, MSMEG_0127, MSMEG_0217, MSMEG_0590, MSMEG_0671, MSMEG_1138, MSMEG_1977, MSMEG_2048, MSMEG_3388, MSMEG_3464, MSMEG_3615, MSMEG_3915, MSMEG_4167, MSMEG_5866, MSMEG_6242, MSMEG_6616, MSMEG_6833, MSMEG_6834, MSMEG_2526, MSMEG_3847, MSMEG_2075, MSMEG_1924, MSMEG_6399, MSMEG_6583, MSMEG_3346, MSMEG_2034, MSMEG_4039, MSMEG_1491, MSMEG_3206, MSMEG_6351, MSMEG_0224, MSMEG_2773, MSMEG_4708, MSMEG_5687, MSMEG_6473

Subsystem: Tyrosine metabolism